# Metabolic pathways - Hippoglossus hippoglossus (Atlantic halibut) (part 4 of 14)
KEGG pathway hhip01100
Organism: Hippoglossus hippoglossus (Atlantic halibut) (Eukaryotes > Animals > Fishes > other Teleostei)
Derived from the reference map by orthology, which does not show that the pathway is active here.

C19-Steroid hormone biosynthesis, pregnenolone => testosterone => dihydrotestosterone (module M00976, complete in this genome)
Step 4: Androstenedione <=> Testosterone. Testosterone + NAD+ <=> Androstenedione + NADH + H+ (R01836, EC 1.1.1.239). Catalysed by 17beta-estradiol 17-dehydrogenase / 3alpha(17beta)-hydroxysteroid dehydrogenase (NAD+): hsd17b2 (117762652), 117763120; 17beta-estradiol 17-dehydrogenase / 3alpha(17beta)-hydroxysteroid dehydrogenase (NAD+) / 3-oxoacyl-[acyl-carrier protein] reductase alpha subunit: hsd17b8 (117770994). Alternatively: Testosterone + NADP+ <=> Androstenedione + NADPH + H+ (R01838, EC 1.1.1.64). Catalysed by testosterone 17beta-dehydrogenase (NADP+): hsd17b3 (117767956).
Step 5: Testosterone <=> Dihydrotestosterone. Dihydrotestosterone + NADP+ <=> Testosterone + NADPH + H+ (R02497, EC 1.3.1.22). Catalysed by 3-oxo-5-alpha-steroid 4-dehydrogenase 1: srd5a1 (117770489); 3-oxo-5-alpha-steroid 4-dehydrogenase 2: 117764443, 117764456, srd5a2b (117775634); 3-oxo-5-alpha-steroid 4-dehydrogenase 3 / polyprenol reductase: srd5a3 (117759684).

C21-Steroid hormone biosynthesis, progesterone => cortisol/cortisone (module M00109, complete in this genome)
Step 1: Progesterone <=> 17alpha-Hydroxyprogesterone. Progesterone + [Reduced NADPH---hemoprotein reductase] + Oxygen <=> 17alpha-Hydroxyprogesterone + [Oxidized NADPH---hemoprotein reductase] + H2O (R02211, EC 1.14.14.19). Catalysed by steroid 17alpha-monooxygenase / 17alpha-hydroxyprogesterone deacetylase: 117751868, cyp17a1.
Step 2: 17alpha-Hydroxyprogesterone <=> 11-Deoxycortisol. 17alpha-Hydroxyprogesterone + [Reduced NADPH---hemoprotein reductase] + Oxygen <=> 11-Deoxycortisol + [Oxidized NADPH---hemoprotein reductase] + H2O (R03326, EC 1.14.14.16). Catalysed by steroid 21-monooxygenase: cyp21a2 (117776698).
Step 3: 11-Deoxycortisol <=> Cortisol. 11-Deoxycortisol + 2 Reduced ferredoxin + Oxygen + 2 H+ <=> Cortisol + 2 Oxidized ferredoxin + H2O (R02843, EC 1.14.15.4). Catalysed by steroid 11beta-monooxygenase: 117777191.
Step 4: Cortisol <=> Cortisone. Cortisol + NAD+ <=> Cortisone + NADH + H+ (R02834, EC 1.1.1.-). Catalysed by corticosteroid 11-beta-dehydrogenase isozyme 2: hsd11b2 (117751992). Alternatively: Cortisol + NADP+ <=> Cortisone + NADPH + H+ (R02836, EC 1.1.1.146). Catalysed by corticosteroid 11-beta-dehydrogenase isozyme 1: hsd11b1la (117760653).

Urea cycle (module M00029, complete in this genome)
Step 1: Ammonia <=> Carbamoyl phosphate. 2 ATP + Ammonia + CO2 + H2O <=> 2 ADP + Orthophosphate + Carbamoyl phosphate (R00149, EC 6.3.4.16). Catalysed by carbamoyl-phosphate synthase (ammonia): cps1 (117755012).
Step 2: Carbamoyl phosphate + L-Ornithine <=> L-Citrulline. Carbamoyl phosphate + L-Ornithine <=> Orthophosphate + L-Citrulline (R01398, EC 2.1.3.3). Catalysed by ornithine carbamoyltransferase: otc (117755218).
Step 3: L-Citrulline + L-Aspartate <=> N-(L-Arginino)succinate. ATP + L-Citrulline + L-Aspartate <=> AMP + Diphosphate + N-(L-Arginino)succinate (R01954, EC 6.3.4.5). Catalysed by argininosuccinate synthase: ass1 (117772046).
Step 4: N-(L-Arginino)succinate <=> L-Arginine + Fumarate. N-(L-Arginino)succinate <=> Fumarate + L-Arginine (R01086, EC 4.3.2.1). Catalysed by argininosuccinate lyase: asl (117774359).
Step 5: L-Arginine <=> L-Ornithine + Urea. L-Arginine + H2O <=> L-Ornithine + Urea (R00551, EC 3.5.3.1). Catalysed by arginase: arg1 (117752423), arg2 (117755656).

Guanine ribonucleotide biosynthesis, IMP => GDP,GTP (module M00050, complete in this genome)
Step 1: IMP <=> Xanthosine 5'-phosphate. IMP + NAD+ + H2O <=> Xanthosine 5'-phosphate + NADH + H+ (R01130, EC 1.1.1.205). Catalysed by IMP dehydrogenase: impdh1b (117757457), impdh1a (117763389), impdh2 (117764288).
Step 2: Xanthosine 5'-phosphate <=> GMP. ATP + Xanthosine 5'-phosphate + Ammonia <=> AMP + Diphosphate + GMP (R01230, EC 6.3.5.2). Catalysed by GMP synthase (glutamine-hydrolysing): gmps (117772423). Alternatively: ATP + Xanthosine 5'-phosphate + L-Glutamine + H2O <=> AMP + Diphosphate + GMP + L-Glutamate (R01231, EC 6.3.5.2). Catalysed by GMP synthase (glutamine-hydrolysing): gmps.
Step 3: GMP <=> GDP. ATP + GMP <=> ADP + GDP (R00332, EC 2.7.4.8). Catalysed by guanylate kinase: guk1b (117759974), guk1a (117778867).
Step 4: GDP <=> GTP. ATP + GDP <=> ADP + GTP (R00330, EC 2.7.4.6). Catalysed by nucleoside-diphosphate kinase: 117752401, nme6, nme7, 117766033, nme3, nme4; adenylate/nucleoside-diphosphate kinase: 117758557, 117758823.

Pyrimidine ribonucleotide biosynthesis, UMP => UDP/UTP,CDP/CTP (module M00052, complete in this genome)
Step 1: UMP <=> UDP. ATP + UMP <=> ADP + UDP (R00158, EC 2.7.4.14). Catalysed by UMP-CMP kinase: cmpk1 (117778046); UMP-CMP kinase 2, mitochondrial: cmpk2 (117756518).
Step 2: UDP <=> UTP. ATP + UDP <=> ADP + UTP (R00156, EC 2.7.4.6). Catalysed by nucleoside-diphosphate kinase: 117752401, nme6, nme7, 117766033, nme3, nme4; adenylate/nucleoside-diphosphate kinase: 117758557, 117758823.
Step 3: UTP <=> CTP. ATP + UTP + Ammonia <=> ADP + Orthophosphate + CTP (R00571, EC 6.3.4.2). Catalysed by CTP synthase: ctps1a (117770347), 117777177. Alternatively: ATP + UTP + L-Glutamine + H2O <=> ADP + Orthophosphate + CTP + L-Glutamate (R00573, EC 6.3.4.2). Catalysed by CTP synthase: ctps1a, 117777177.
Step 4: CTP <=> CDP. ATP + CDP <=> ADP + CTP (R00570, EC 2.7.4.6). Catalysed by nucleoside-diphosphate kinase: 117752401, nme6, nme7, 117766033, nme3, nme4; adenylate/nucleoside-diphosphate kinase: 117758557, 117758823.

C1-unit interconversion, eukaryotes (module M00141, complete in this genome)
Step 1: Tetrahydrofolate <=> 5,10-Methylenetetrahydrofolate. 5,10-Methylenetetrahydrofolate + Glycine + H2O <=> Tetrahydrofolate + L-Serine (R00945, EC 2.1.2.1). Catalysed by glycine hydroxymethyltransferase: shmt2 (117761482), 117764066, shmt1 (117766252).
Step 2: 5,10-Methylenetetrahydrofolate <=> 5,10-Methenyltetrahydrofolate. 5,10-Methylenetetrahydrofolate + NADP+ <=> 5,10-Methenyltetrahydrofolate + NADPH (R01220, EC 1.5.1.5). Catalysed by methylenetetrahydrofolate dehydrogenase (NADP+) / methenyltetrahydrofolate cyclohydrolase / formyltetrahydrofolate synthetase: mthfd1b (117755494). Alternatively: 5,10-Methylenetetrahydrofolate + NAD+ <=> 5,10-Methenyltetrahydrofolate + NADH (R01218, EC 1.5.1.15). Catalysed by methylenetetrahydrofolate dehydrogenase(NAD+) / 5,10-methenyltetrahydrofolate cyclohydrolase: mthfd2l (117768439), mthfd2 (117768501).
Step 3: 5,10-Methenyltetrahydrofolate <=> 10-Formyltetrahydrofolate. 5,10-Methenyltetrahydrofolate + H2O <=> 10-Formyltetrahydrofolate + H+ (R01655, EC 3.5.4.9). Catalysed by methylenetetrahydrofolate dehydrogenase (NADP+) / methenyltetrahydrofolate cyclohydrolase / formyltetrahydrofolate synthetase: mthfd1b; methylenetetrahydrofolate dehydrogenase(NAD+) / 5,10-methenyltetrahydrofolate cyclohydrolase: mthfd2l, mthfd2.
Step 4: 10-Formyltetrahydrofolate <=> Tetrahydrofolate. Tetrahydrofolate + Formate + ATP <=> ADP + Orthophosphate + 10-Formyltetrahydrofolate (R00943, EC 6.3.4.3). Catalysed by methylenetetrahydrofolate dehydrogenase (NADP+) / methenyltetrahydrofolate cyclohydrolase / formyltetrahydrofolate synthetase: mthfd1b; monofunctional C1-tetrahydrofolate synthase, mitochondrial: mthfd1l (117757953).

Catecholamine biosynthesis, tyrosine => dopamine => noradrenaline => adrenaline (module M00042, complete in this genome)
Step 1: L-Tyrosine <=> 3,4-Dihydroxy-L-phenylalanine. L-Tyrosine + Oxygen <=> 3,4-Dihydroxy-L-phenylalanine + H2O (R00731, EC 1.14.18.1). Catalysed by tyrosinase: tyr (117772813), 117773990. Alternatively: Tetrahydrobiopterin + L-Tyrosine + Oxygen <=> 3,4-Dihydroxy-L-phenylalanine + Dihydrobiopterin + H2O (R01815, EC 1.14.16.2). Catalysed by tyrosine 3-monooxygenase: th2 (117757137), th (117763623).
Step 2: 3,4-Dihydroxy-L-phenylalanine <=> Dopamine. 3,4-Dihydroxy-L-phenylalanine <=> Dopamine + CO2 (R02080, EC 4.1.1.28). Catalysed by aromatic-L-amino-acid/L-tryptophan decarboxylase: ddc (117777304).
Step 3: Dopamine <=> L-Noradrenaline. Dopamine + 2 Ascorbate + Oxygen <=> L-Noradrenaline + 2 Monodehydroascorbate + H2O (R02535, EC 1.14.17.1). Catalysed by dopamine beta-monooxygenase: dbh (117771598).
Step 4: L-Noradrenaline <=> L-Adrenaline. S-Adenosyl-L-methionine + L-Noradrenaline <=> S-Adenosyl-L-homocysteine + L-Adrenaline (R02533, EC 2.1.1.28). Catalysed by phenylethanolamine N-methyltransferase: 117753434.

Coenzyme A biosynthesis, pantothenate => CoA (module M00120, complete in this genome)
Step 1: Pantothenate <=> D-4'-Phosphopantothenate. ATP + Pantothenate <=> ADP + D-4'-Phosphopantothenate (R03018, EC 2.7.1.33). Catalysed by type II pantothenate kinase: pank2 (117755911), pank1a (117776044).
Step 2: D-4'-Phosphopantothenate <=> (R)-4'-Phosphopantothenoyl-L-cysteine. ATP + D-4'-Phosphopantothenate + L-Cysteine <=> AMP + Diphosphate + (R)-4'-Phosphopantothenoyl-L-cysteine (R04230, EC 6.3.2.51). Catalysed by phosphopantothenate---cysteine ligase (ATP): ppcs (117761739).
Step 3: (R)-4'-Phosphopantothenoyl-L-cysteine <=> Pantetheine 4'-phosphate. (R)-4'-Phosphopantothenoyl-L-cysteine <=> Pantetheine 4'-phosphate + CO2 (R03269, EC 4.1.1.36). Catalysed by phosphopantothenoylcysteine decarboxylase: ppcdc (117763820).
Step 4: Pantetheine 4'-phosphate <=> Dephospho-CoA. ATP + Pantetheine 4'-phosphate <=> Diphosphate + Dephospho-CoA (R03035, EC 2.7.7.3). Catalysed by phosphopantetheine adenylyltransferase / dephospho-CoA kinase: coasy (117752857).
Step 5: Dephospho-CoA <=> CoA. ATP + Dephospho-CoA <=> ADP + CoA (R00130, EC 2.7.1.24). Catalysed by dephospho-CoA kinase: dcakd (117752941); phosphopantetheine adenylyltransferase / dephospho-CoA kinase: coasy.

Sphingosine biosynthesis (module M00099, complete in this genome)
Step 1: Palmitoyl-CoA <=> 3-Dehydrosphinganine. Palmitoyl-CoA + L-Serine <=> 3-Dehydrosphinganine + CoA + CO2 (R01281, EC 2.3.1.50). Catalysed by serine palmitoyltransferase: 117756631, sptlc2b (117758249), sptlc1 (117771913), sptlc3 (117775218).
Step 2: 3-Dehydrosphinganine <=> Sphinganine. Sphinganine + NADP+ <=> 3-Dehydrosphinganine + NADPH + H+ (R02978, EC 1.1.1.102). Catalysed by 3-dehydrosphinganine reductase: kdsr (117778458).
Step 3: Sphinganine <=> Dihydroceramide. Acyl-CoA + Sphinganine <=> CoA + Dihydroceramide (R06517, EC 2.3.1.291, 2.3.1.297, 2.3.1.298, 2.3.1.299). Catalysed by sphingoid base N-stearoyltransferase: cers1 (117759736); sphingoid base N-palmitoyltransferase: cers6 (117754754), cers5 (117761336), 117765323; very-long-chain ceramide synthase: 117759753, cers2a (117770185), cers2b (117777186), 117778396; very-long-chain ceramide synthase / ultra-long-chain ceramide synthase: cers3a (117759513), cers3b (117763801).
Step 4: Dihydroceramide <=> N-Acylsphingosine. Dihydroceramide + 2 Ferrocytochrome b5 + Oxygen + 2 H+ <=> N-Acylsphingosine + 2 Ferricytochrome b5 + 2 H2O (R06519, EC 1.14.19.17). Catalysed by sphingolipid 4-desaturase/C4-monooxygenase: degs2 (117756365), degs1 (117775913).
Step 5: N-Acylsphingosine <=> Sphingosine. N-Acylsphingosine + H2O <=> Fatty acid + Sphingosine (R01494, EC 3.5.1.23). Catalysed by alkaline ceramidase: acer1 (117760709), acer2 (117766818); acid ceramidase: asah1b (117770435); neutral ceramidase: asah2 (117752487).

N-glycan precursor trimming (module M00073, complete in this genome)
Step 1: (Glc)3 (GlcNAc)2 (Man)9 (Asn)1 <=> (Glc)2 (GlcNAc)2 (Man)9 (Asn)1. H2O + G00009 <=> beta-D-Glucose + G00171 (R05979, EC 3.2.1.106). Catalysed by mannosyl-oligosaccharide glucosidase: mogs (117766362).
Step 2: (Glc)2 (GlcNAc)2 (Man)9 (Asn)1 <=> (Glc)1 (GlcNAc)2 (Man)9 (Asn)1. H2O + G00171 <=> D-Glucose + G00010 (R05980, EC 3.2.1.207). Catalysed by mannosyl-oligosaccharide alpha-1,3-glucosidase: ganab (117769162).
Step 3: (Glc)1 (GlcNAc)2 (Man)9 (Asn)1 <=> (GlcNAc)2 (Man)9 (Asn)1. H2O + G00010 <=> D-Glucose + G00011 (R05981, EC 3.2.1.207). Catalysed by mannosyl-oligosaccharide alpha-1,3-glucosidase: ganab.
Step 4: (GlcNAc)2 (Man)9 (Asn)1 <=> (GlcNAc)2 (Man)8 (Asn)1. H2O + G00011 <=> D-Mannose + G10694 (R06722, EC 3.2.1.209). Catalysed by endoplasmic reticulum Man9GlcNAc2 1,2-alpha-mannosidase: man1b1b (117767827), man1b1a (117772246).
Step 5: (GlcNAc)2 (Man)8 (Asn)1 <=> (GlcNAc)2 (Man)5 (Asn)1. G10694 + 3 H2O <=> G00012 + 3 D-Mannose (R12479, EC 3.2.1.113). Catalysed by mannosyl-oligosaccharide alpha-1,2-mannosidase: man1a2 (117755227), man1a1 (117758059), 117777415.

Keratan sulfate degradation (module M00079, complete in this genome)
Step 1: Keratan sulfate <=> (Gal)2 (GlcNAc)2 (S)3. Reaction R07805. No gene is listed for this step.
Step 2: (Gal)2 (GlcNAc)2 (S)3 <=> (Gal)2 (GlcNAc)2 (S)2. G01945 + H2O <=> G01977 + Sulfate (R07806, EC 3.1.6.4). Catalysed by N-acetylgalactosamine-6-sulfatase: galns (117759144).
Step 3: (Gal)2 (GlcNAc)2 (S)2 <=> (Gal)1 (GlcNAc)2 (S)2. G01977 + H2O <=> G13073 + D-Galactose (R07807, EC 3.2.1.23). Catalysed by beta-galactosidase: glb1 (117766177).
Step 4: (Gal)1 (GlcNAc)2 (S)2 <=> (Gal)1 (GlcNAc)2 (S)1. G13073 + H2O <=> G13074 + Sulfate (R07808, EC 3.1.6.14). Catalysed by N-acetylglucosamine-6-sulfatase: gnsa, gnsb.
Step 5: (Gal)1 (GlcNAc)2 (S)1 <=> (Gal)1 (GlcNAc)1 (S)1. G13074 + H2O <=> G01391 + N-Acetyl-D-glucosamine (R07809, EC 3.2.1.52). Catalysed by hexosaminidase: hexb (117771464).
* Alternative to steps 4-5: (Gal)1 (GlcNAc)2 (S)2 <=> (Gal)1 (GlcNAc)1 (S)1. G13073 + H2O <=> G01391 + N-Acetyl-D-glucosamine 6-sulfate (R07810, EC 3.2.1.52). Catalysed by hexosaminidase: hexb.

Molybdenum cofactor biosynthesis, GTP => molybdenum cofactor (module M00880, complete in this genome)
Step 1: GTP <=> (8S)-3',8-Cyclo-7,8-dihydroguanosine 5'-triphosphate. GTP + S-Adenosyl-L-methionine + Reduced acceptor <=> (8S)-3',8-Cyclo-7,8-dihydroguanosine 5'-triphosphate + 5'-Deoxyadenosine + L-Methionine + Acceptor (R09394, EC 4.1.99.22). Catalysed by GTP 3',8-cyclase / cyclic pyranopterin monophosphate synthase: mocs1 (117755604).
Step 2: (8S)-3',8-Cyclo-7,8-dihydroguanosine 5'-triphosphate <=> Precursor Z. (8S)-3',8-Cyclo-7,8-dihydroguanosine 5'-triphosphate + H2O <=> Precursor Z + Diphosphate (R11372, EC 4.6.1.17). Catalysed by GTP 3',8-cyclase / cyclic pyranopterin monophosphate synthase: mocs1.
Step 3: Precursor Z <=> Molybdopterin. Precursor Z + 2 Thiocarboxy-[sulfur-carrier protein] <=> Molybdopterin + 2 Sulfur-carrier protein (R09395, EC 2.8.1.12). Catalysed by molybdopterin synthase catalytic subunit: 117767899.
Step 4: Molybdopterin <=> Adenylated molybdopterin. ATP + Molybdopterin <=> Diphosphate + Adenylated molybdopterin (R09726, EC 2.7.7.75). Catalysed by gephyrin: gphna (117756181), gphnb (117758215).
Step 5: Adenylated molybdopterin <=> Molybdoenzyme molybdenum cofactor. Adenylated molybdopterin + Molybdate <=> Molybdoenzyme molybdenum cofactor + AMP + H2O (R09735, EC 2.10.1.1). Catalysed by gephyrin: gphna, gphnb.

Guanine ribonucleotide degradation, GMP => Urate (module M00959, complete in this genome)
Step 1: GMP <=> Guanosine. GMP + H2O <=> Guanosine + Orthophosphate (R01227, EC 3.1.3.5). Catalysed by 5'-nucleotidase: 117753021, 117755551, 117758104, 117763043, nt5c2b, nt5c1aa, nt5c2l1, nt5c2a; 5'-nucleotidase: nt5e.
Step 2: Guanosine <=> Guanine. Guanosine + Orthophosphate <=> Guanine + alpha-D-Ribose 1-phosphate (R02147, EC 2.4.2.1). Catalysed by purine-nucleoside phosphorylase: pnp4a, pnp4b, pnp6, 117778448, 117779126, 117779127.
Step 3: Guanine <=> Xanthine. Guanine + H2O <=> Xanthine + Ammonia (R01676, EC 3.5.4.3). Catalysed by guanine deaminase: gda (117768453).
Step 4: Xanthine <=> Urate. Reaction R02103 (xdh), as in step 7 of module M00958. Alternatively: Reaction R02107 (xdh), as in step 7 of module M00958.

CMP-Neu5Ac/Neu5Gc biosynthesis, animals, UDP-GlcNAc => CMP-Neu5Ac => CMP-Neu5Gc (module M00955, complete in this genome)
Step 1: UDP-N-acetyl-alpha-D-glucosamine <=> N-Acetyl-D-mannosamine. UDP-N-acetyl-alpha-D-glucosamine + H2O <=> N-Acetyl-D-mannosamine + UDP (R00414, EC 3.2.1.183). Catalysed by bifunctional UDP-N-acetylglucosamine 2-epimerase / N-acetylmannosamine kinase: gne (117769603).
Step 2: N-Acetyl-D-mannosamine <=> N-Acetyl-D-mannosamine 6-phosphate. ATP + N-Acetyl-D-mannosamine <=> ADP + N-Acetyl-D-mannosamine 6-phosphate (R02705, EC 2.7.1.60). Catalysed by bifunctional UDP-N-acetylglucosamine 2-epimerase / N-acetylmannosamine kinase: gne.
Step 3: N-Acetyl-D-mannosamine 6-phosphate <=> N-Acetylneuraminate 9-phosphate. N-Acetylneuraminate 9-phosphate + Orthophosphate <=> N-Acetyl-D-mannosamine 6-phosphate + Phosphoenolpyruvate + H2O (R04435, EC 2.5.1.56, 2.5.1.57). Catalysed by sialic acid synthase: 117769790, 117769798.
Step 4: N-Acetylneuraminate 9-phosphate <=> N-Acetylneuraminate. N-Acetylneuraminate 9-phosphate + H2O <=> N-Acetylneuraminate + Orthophosphate (R01805, EC 3.1.3.29). Catalysed by N-acylneuraminate-9-phosphatase: nanp (117775629).
Step 5: N-Acetylneuraminate <=> CMP-N-acetylneuraminate. CTP + N-Acetylneuraminate <=> Diphosphate + CMP-N-acetylneuraminate (R01117, EC 2.7.7.43). Catalysed by N-acylneuraminate/3-deoxy-D-glycero-D-galacto-nononate cytidylyltransferase: cmasa (117751875).
Step 6: CMP-N-acetylneuraminate <=> CMP-N-glycoloylneuraminate. Reaction R01115. No gene is listed for this step.

Thyroid hormone biosynthesis, tyrosine => triiodothyronine/thyroxine (module M00043, complete in this genome)
Step 1: L-Tyrosine <=> 3-Iodo-L-tyrosine. Hydroiodic acid + 3-Iodo-L-tyrosine <=> Iodine + L-Tyrosine (R03539, EC 1.11.1.8). Catalysed by thyroid peroxidase: 117756338, epx (117762621).
Step 2: 3-Iodo-L-tyrosine <=> 3,5-Diiodo-L-tyrosine. Hydroiodic acid + 3,5-Diiodo-L-tyrosine <=> 3-Iodo-L-tyrosine + Iodine (R03973, EC 1.11.1.8). Catalysed by thyroid peroxidase: 117756338, epx.
Step 3: 3,5-Diiodo-L-tyrosine <=> Triiodothyronine. 3-Iodo-L-tyrosine + 3,5-Diiodo-L-tyrosine + Hydrogen peroxide <=> Triiodothyronine + Dehydroalanine + 2 H2O (R03953, EC 1.11.1.8). Catalysed by thyroid peroxidase: 117756338, epx.
Step 4: From the product of step 2: 3,5-Diiodo-L-tyrosine <=> Thyroxine. 2 3,5-Diiodo-L-tyrosine + Hydrogen peroxide <=> Thyroxine + Dehydroalanine + 2 H2O (R03208, EC 1.11.1.8). Catalysed by thyroid peroxidase: 117756338, epx.

Methionine degradation (module M00035, complete in this genome)
Step 1: L-Methionine <=> S-Adenosyl-L-methionine. Reaction R00177 (117753179, 117759012, 117759013, mat2ab, mat2aa, mat1a), as in step 1 of module M00034.
Step 2: S-Adenosyl-L-methionine <=> S-Adenosyl-L-homocysteine. S-Adenosyl-L-methionine + DNA cytosine <=> S-Adenosyl-L-homocysteine + 5-Methylcytosine in DNA (R04858, EC 2.1.1.37). Catalysed by DNA (cytosine-5)-methyltransferase 1: dnmt1 (117765795); DNA (cytosine-5)-methyltransferase 3: 117755954, dnmt3aa (117758539).
Step 3: S-Adenosyl-L-homocysteine <=> L-Homocysteine. S-Adenosyl-L-homocysteine + H2O <=> Adenosine + L-Homocysteine (R00192, EC 3.13.2.1). Catalysed by adenosylhomocysteinase: ahcyl2b (117757334), ahcy (117761461), 117761802, 117763541, ahcyl1 (117765417).
Step 4: L-Serine + L-Homocysteine <=> L-Cystathionine. L-Serine + L-Homocysteine <=> L-Cystathionine + H2O (R01290, EC 4.2.1.22). Catalysed by cystathionine beta-synthase: cbsa (117775203).

Adenine ribonucleotide biosynthesis, IMP => ADP,ATP (module M00049, complete in this genome)
Step 1: IMP <=> N6-(1,2-Dicarboxyethyl)-AMP. GTP + IMP + L-Aspartate <=> GDP + Orthophosphate + N6-(1,2-Dicarboxyethyl)-AMP (R01135, EC 6.3.4.4). Catalysed by adenylosuccinate synthase: adss1 (117755635), adss2l (117774039), adss2 (117775232).
Step 2: N6-(1,2-Dicarboxyethyl)-AMP <=> AMP. N6-(1,2-Dicarboxyethyl)-AMP <=> Fumarate + AMP (R01083, EC 4.3.2.2). Catalysed by adenylosuccinate lyase: adsl.
Step 3: AMP => ADP. ATP + AMP <=> 2 ADP (R00127, EC 2.7.4.3). Catalysed by adenylate kinase: 117758592, ak4 (117759888), ak8 (117767747), ak2 (117770995), ak1 (117772186), ak5 (117777673); adenylate kinase: ak6 (117767897); adenylate/nucleoside-diphosphate kinase: 117758557, 117758823. Alternatively: Nucleoside triphosphate + AMP <=> NDP + ADP (R00333, EC 2.7.4.10). Catalysed by nucleoside-triphosphate--adenylate kinase: ak3 (117771606).
Step 4: ADP <=> ATP. ATP + NDP <=> ADP + Nucleoside triphosphate (R00331, EC 2.7.4.6). Catalysed by nucleoside-diphosphate kinase: 117752401, nme6, nme7, 117766033, nme3, nme4; adenylate/nucleoside-diphosphate kinase: 117758557, 117758823.

Inositol phosphate metabolism, PI=> PIP2 => Ins(1,4,5)P3 => Ins(1,3,4,5)P4 (module M00130, complete in this genome)
Step 1: 1-Phosphatidyl-D-myo-inositol <=> 1-Phosphatidyl-1D-myo-inositol 4-phosphate. ATP + 1-Phosphatidyl-D-myo-inositol <=> ADP + 1-Phosphatidyl-1D-myo-inositol 4-phosphate (R03361, EC 2.7.1.67). Catalysed by phosphatidylinositol 4-kinase A: pi4kab (117767380), pi4kaa (117771229); phosphatidylinositol 4-kinase type 2: pi4k2b (117762692), pi4k2a (117768878); phosphatidylinositol 4-kinase B: 117770790, pi4kb (117776724).
Step 2: 1-Phosphatidyl-1D-myo-inositol 4-phosphate <=> 1-Phosphatidyl-D-myo-inositol 4,5-bisphosphate. ATP + 1-Phosphatidyl-1D-myo-inositol 4-phosphate <=> ADP + 1-Phosphatidyl-D-myo-inositol 4,5-bisphosphate (R03469, EC 2.7.1.68). Catalysed by 1-phosphatidylinositol-4-phosphate 5-kinase: pip5k1ca (117760018), pip5k1bb (117767247), 117770592, pip5k1ba (117771512), 117776741, 117778054; phosphatidylinositol-4-phosphate 5-kinase-like protein 1: 117767857, pip5kl1 (117771343).
Step 3: 1-Phosphatidyl-D-myo-inositol 4,5-bisphosphate <=> D-myo-Inositol 1,4,5-trisphosphate. 1-Phosphatidyl-D-myo-inositol 4,5-bisphosphate + H2O <=> D-myo-Inositol 1,4,5-trisphosphate + 1,2-Diacyl-sn-glycerol (R03435, EC 3.1.4.11). Catalysed by phosphatidylinositol phospholipase C, gamma-1: 117759796, plcg1 (117764528); phosphatidylinositol phospholipase C, delta: plcd3b (117752384), plcd1a (117753775), 117754595, plcd3a (117767036), 117778911; phosphatidylinositol phospholipase C, beta: plcb3 (117752236), plcb2 (117756460), plcb1l (117758564), 117758565, 117775143; phosphatidylinositol phospholipase C, gamma-2: plcg2 (117763823); phosphatidylinositol phospholipase C, epsilon: plce1 (117752436); phosphatidylinositol phospholipase C, zeta: 117763536; phosphatidylinositol phospholipase C, eta: plch2b (117761869), plch2a (117765112), plch1 (117772615).
Step 4: D-myo-Inositol 1,4,5-trisphosphate <=> 1D-myo-Inositol 1,3,4,5-tetrakisphosphate. ATP + D-myo-Inositol 1,4,5-trisphosphate <=> ADP + 1D-myo-Inositol 1,3,4,5-tetrakisphosphate (R03433, EC 2.7.1.127). Catalysed by 1D-myo-inositol-triphosphate 3-kinase: itpka (117755944), itpkb (117758857), si:ch73-22a13.3 (117769146), itpkcb (117772523), itpkca (117773956).

Inositol phosphate metabolism, Ins(1,3,4,5)P4 => Ins(1,3,4)P3 => myo-inositol (module M00131, complete in this genome)
Step 1: 1D-myo-Inositol 1,3,4,5-tetrakisphosphate <=> 1D-myo-Inositol 1,3,4-trisphosphate. 1D-myo-Inositol 1,3,4,5-tetrakisphosphate + H2O <=> 1D-myo-Inositol 1,3,4-trisphosphate + Orthophosphate (R03430, EC 3.1.3.56). Catalysed by inositol polyphosphate 5-phosphatase INPP5A: inpp5l (117767497), inpp5a (117775372); inositol polyphosphate 5-phosphatase INPP5J/K: inpp5jb (117768491), inpp5ja (117771758), inpp5ka (117772674), inpp5kb (117774787).
Step 2: 1D-myo-Inositol 1,3,4-trisphosphate <=> D-myo-Inositol 3,4-bisphosphate. 1D-myo-Inositol 1,3,4-trisphosphate + H2O <=> D-myo-Inositol 3,4-bisphosphate + Orthophosphate (R03427, EC 3.1.3.57). Catalysed by inositol polyphosphate 1-phosphatase: inpp1 (117761206).
Step 3: D-myo-Inositol 3,4-bisphosphate <=> 1D-myo-Inositol 3-phosphate. D-myo-Inositol 3,4-bisphosphate + H2O <=> 1D-myo-Inositol 3-phosphate + Orthophosphate (R04372, EC 3.1.3.66). Catalysed by inositol polyphosphate-4-phosphatase: inpp4aa (117754394), inpp4b (117765365), inpp4ab (117774098).
Step 4: 1D-myo-Inositol 3-phosphate <=> myo-Inositol. 1D-myo-Inositol 3-phosphate + H2O <=> myo-Inositol + Orthophosphate (R01187, EC 3.1.3.25). Catalysed by myo-inositol-1(or 4)-monophosphatase: 117753608, impa2 (117753610), 117777858, 117778391.

Glycosaminoglycan biosynthesis, linkage tetrasaccharide (module M00057, complete in this genome)
Step 1: [Protein]-L-serine <=> (Xyl)1 (Ser)1. UDP-D-xylose + [Protein]-L-serine <=> UDP + G00154 (R05925, EC 2.4.2.26). Catalysed by protein xylosyltransferase: xylt1 (117763285), 117765974, xylt2 (117766725).
Step 2: (Xyl)1 (Ser)1 <=> (Gal)1 (Xyl)1 (Ser)1. UDP-D-galactose + G00154 <=> UDP + G00155 (R05926, EC 2.4.1.133). Catalysed by xylosylprotein 4-beta-galactosyltransferase: b4galt7 (117769158).
Step 3: (Gal)1 (Xyl)1 (Ser)1 <=> (Gal)2 (Xyl)1 (Ser)1. UDP-D-galactose + G00155 <=> UDP + G00156 (R05927, EC 2.4.1.134). Catalysed by galactosylxylosylprotein 3-beta-galactosyltransferase: b3galt6 (117761446).
Step 4: (Gal)2 (Xyl)1 (Ser)1 <=> (Gal)2 (GlcA)1 (Xyl)1 (Ser)1. UDP-D-glucuronate + G00156 <=> UDP + G00157 (R05928, EC 2.4.1.135). Catalysed by galactosylgalactosylxylosylprotein 3-beta-glucuronosyltransferase 3: b3gat3 (117751990).

Melatonin biosynthesis, animals, tryptophan => serotonin => melatonin (module M00037, complete in this genome)
Step 1: L-Tryptophan <=> 5-Hydroxy-L-tryptophan. Tetrahydrobiopterin + L-Tryptophan + Oxygen <=> 5-Hydroxy-L-tryptophan + Dihydrobiopterin + H2O (R01814, EC 1.14.16.4). Catalysed by tryptophan 5-monooxygenase: tph1a (117762606), tph2 (117762648).
Step 2: 5-Hydroxy-L-tryptophan <=> Serotonin. 5-Hydroxy-L-tryptophan <=> Serotonin + CO2 (R02701, EC 4.1.1.28). Catalysed by aromatic-L-amino-acid/L-tryptophan decarboxylase: ddc.
Step 3: Serotonin <=> N-Acetylserotonin. Acetyl-CoA + Serotonin <=> CoA + N-Acetylserotonin (R02911, EC 2.3.1.87). Catalysed by arylalkylamine N-acetyltransferase: aanat1 (117763112), 117766279, aanat2 (117766473).
Step 4: N-Acetylserotonin <=> Melatonin. S-Adenosyl-L-methionine + N-Acetylserotonin <=> S-Adenosyl-L-homocysteine + Melatonin (R03130, EC 2.1.1.4). Catalysed by acetylserotonin O-methyltransferase: asmt (117755464), asmt2 (117756740).

Histidine degradation, histidine => N-formiminoglutamate => glutamate (module M00045, complete in this genome)
Step 1: L-Histidine <=> Urocanate. L-Histidine <=> Urocanate + Ammonia (R01168, EC 4.3.1.3). Catalysed by histidine ammonia-lyase: hal (117763616).
Step 2: Urocanate <=> 4-Imidazolone-5-propanoate. 4-Imidazolone-5-propanoate <=> Urocanate + H2O (R02914, EC 4.2.1.49). Catalysed by urocanate hydratase: uroc1 (117761470).
Step 3: 4-Imidazolone-5-propanoate <=> N-Formimino-L-glutamate. 4-Imidazolone-5-propanoate + H2O <=> N-Formimino-L-glutamate (R02288, EC 3.5.2.7). Catalysed by imidazolonepropionase: amdhd1 (117757143).
Step 4: N-Formimino-L-glutamate <=> N-Formyl-L-glutamate. Reaction R02286. No gene is listed for this step.
Step 5: N-Formyl-L-glutamate <=> L-Glutamate. Reaction R00525. No gene is listed for this step.
* Alternative to steps 4-5: N-Formimino-L-glutamate <=> L-Glutamate. 5-Formiminotetrahydrofolate + L-Glutamate <=> Tetrahydrofolate + N-Formimino-L-glutamate (R02287, EC 2.1.2.5). Catalysed by glutamate formiminotransferase / formiminotetrahydrofolate cyclodeaminase: ftcd (117772905).

Glycine cleavage system (module M00621, complete in this genome)
Step 1: Glycine + Lipoylprotein <=> [Protein]-S8-aminomethyldihydrolipoyllysine + CO2 (R03425, EC 1.4.4.2). Catalysed by glycine cleavage system P protein (glycine dehydrogenase): gldc (117767286).
Step 2: [Protein]-S8-aminomethyldihydrolipoyllysine + Tetrahydrofolate <=> Dihydrolipoylprotein + 5,10-Methylenetetrahydrofolate + Ammonia (R04125, EC 2.1.2.10). Catalysed by glycine cleavage system T protein (aminomethyltransferase): amt (117764191).
Step 3: Dihydrolipoylprotein <=> Lipoylprotein. Dihydrolipoylprotein + NAD+ <=> Lipoylprotein + NADH + H+ (R03815, EC 1.8.1.4). Catalysed by dihydrolipoyl dehydrogenase: dldh.
Step 4: From the substrate of step 2: Glycine + Tetrahydrofolate <=> Ammonia + 5,10-Methylenetetrahydrofolate. Glycine + Tetrahydrofolate + NAD+ <=> 5,10-Methylenetetrahydrofolate + Ammonia + CO2 + NADH + H+ (R01221, EC 1.4.1.27). Catalysed by glycine cleavage system P protein (glycine dehydrogenase): gldc; dihydrolipoyl dehydrogenase: dldh; glycine cleavage system T protein (aminomethyltransferase): amt; glycine cleavage system H protein: gcshb (117759356), 117762690.

Sulfoglycolipids biosynthesis, ceramide/1-alkyl-2-acylglycerol => sulfatide/seminolipid (module M00067, complete in this genome)
Step 1: N-Acylsphingosine <=> Galactosylceramide. UDP-alpha-D-galactose + N-Acylsphingosine <=> UDP + Galactosylceramide (R01500, EC 2.4.1.47). Catalysed by ceramide galactosyltransferase: ugt8 (117763218).
Step 2: Galactosylceramide <=> Sulfatide. 3'-Phosphoadenylyl sulfate + Galactosylceramide <=> Adenosine 3',5'-bisphosphate + Sulfatide (R04017, EC 2.8.2.11). Catalysed by galactosylceramide sulfotransferase: gal3st1a (117768316), 117769746, gal3st1b (117771589).
Step 3: New starting compound: 1-Alkyl-2-acylglycerol <=> Galactosyl-1-alkyl-2-acylglycerol. 1-Alkyl-2-acylglycerol + UDP-alpha-D-galactose <=> Galactosyl-1-alkyl-2-acylglycerol + UDP (R10804, EC 2.4.1.47). Catalysed by ceramide galactosyltransferase: ugt8.
Step 4: Galactosyl-1-alkyl-2-acylglycerol <=> Seminolipid. 3'-Phosphoadenylyl sulfate + Galactosyl-1-alkyl-2-acylglycerol <=> Adenosine 3',5'-bisphosphate + Seminolipid (R10805, EC 2.8.2.11). Catalysed by galactosylceramide sulfotransferase: gal3st1a, 117769746, gal3st1b.

Dermatan sulfate degradation (module M00076, complete in this genome)
Step 1: Dermatan sulfate <=> (GalNAc)2 (GlcA)1 (LIdoA)1 (S)3. Reaction R07820. No gene is listed for this step.
Step 2: (GalNAc)2 (GlcA)1 (LIdoA)1 (S)3 <=> (GalNAc)2 (GlcA)1 (LIdoA)1 (S)2. G13041 + H2O <=> G13042 + Sulfate (R07821, EC 3.1.6.13). Catalysed by iduronate 2-sulfatase: ids.
Step 3: (GalNAc)2 (GlcA)1 (LIdoA)1 (S)2 <=> (GalNAc)2 (GlcA)1 (S)2. G13042 + H2O <=> G12336 + L-Iduronic acid (R07822, EC 3.2.1.76). Catalysed by L-iduronidase: idua.
Step 4: (GalNAc)2 (GlcA)1 (S)2 <=> (GalNAc)2 (GlcA)1 (S)1. G12336 + H2O <=> G13043 + Sulfate (R07823, EC 3.1.6.12). Catalysed by arylsulfatase B: arsb (117771690).
Step 5: (GalNAc)2 (GlcA)1 (S)1 <=> DWA-2. G13043 + H2O <=> DWA-2 + N-Acetylgalactosamine (R07824, EC 3.2.1.35). Catalysed by hyaluronoglucosaminidase: 117757514, hyal2b (117761138), hyal2a (117761537), hyal1 (117761538), hyal6 (117763086), hyal4 (117763491), 117763637, 117763722, hyal3 (117764188), si:dkey-72l14.3 (117764707).

Fatty acid biosynthesis, initiation (module M00082, complete in this genome)
Step 1: Acetyl-CoA <=> Malonyl-CoA. ATP + Acetyl-CoA + HCO3- <=> ADP + Orthophosphate + Malonyl-CoA (R00742, EC 6.4.1.2). Catalysed by acetyl-CoA carboxylase / biotin carboxylase 2: acacb (117767659); acetyl-CoA carboxylase / biotin carboxylase 1: acaca (117774475).
